Reactions with no subsystem in Bifidobacterium thermacidophilum subsp. thermacidophilum DSM 15837
Subsystem of AGORA 1.03 Bifidobacterium thermacidophilum subsp. thermacidophilum DSM 15837, a genome-scale metabolic model of Bifidobacterium thermacidophilum subsp. thermacidophilum DSM 15837. It holds 3 reactions and 6 genes.

reaction | equation | compartment | EC | gene rule | PMID
ATPS4: ATP synthase (four protons for one ATP) | ADP [cytosol] + 4 H+ [extracellular space] + phosphate [cytosol] → ATP [cytosol] + H2O [cytosol] + 3 H+ [cytosol] | several | - | unknown gene and g.239981.CDS.720 and unknown gene and g.239981.CDS.159 and g.239981.CDS.362 and unknown genes and g.239981.CDS.963 and g.239981.CDS.656 | -
FRDOr: ferredoxin oxidoreductase | Reduced ferredoxin + NADP+ ⇌ Oxidized ferredoxin + H+ + NADPH | cytosol | - | g.239981.CDS.1663 | -
biomass434 | 0.0030965 10-Formyltetrahydrofolate + 0.0030965 2-Demethylmenaquinone 8 + 0.0030965 5-Methyltetrahydrofolate + 0.0030965 acyl carrier protein + 0.025011 Peptidoglycan polymer (n subunits) + 0.0030965 Adenosylcobalamin + 0.42793 L-alanine + 0.0030965 S-Adenosyl-L-methionine + 0.2467 L-argininium(1+) + 0.20083 L-asparagine + 0.20083 L-aspartate(1-) + 40.1102 ATP + 0.0030965 calcium(2+) + 0.0030965 Chloride + 0.010648 cardiolipin (tetraoctadecanoyl, n-C18:0) + 0.010648 cardiolipin (14-methyl-hexadecanoyl, anteiso-C17) + 0.010648 cardiolipin (15-methyl-hexadecanoyl, iso-C17) + 0.0030965 CoA + 0.0030965 Co2+ + 0.025011 core oligosaccharide lipid A + 0.084104 CTP + 0.0030965 Cu2+ + 0.076146 L-cysteine + 0.012693 dATP + 0.019345 dCTP + 0.019345 dGTP + DNA replication + 0.012693 dTTP + 0.0030965 FAD + 0.0030965 Fe2+ + 0.0030965 Fe3+ + 0.21909 L-glutamine + 0.21909 L-glutamate(1-) + 0.50987 Glycine + 0.0030965 Reduced glutathione + 0.13541 GTP + 35.5403 H2O + 0.079264 L-histidine + 0.2418 L-isoleucine + 0.0030965 potassium + 0.37539 L-leucine + 0.28544 L-lysinium(1+) + 0.1278 L-methionine + 0.0030965 magnesium + 0.0030965 Mn2+ + 0.0030965 Menaquinone 8 + 0.0030965 NAD+ + 0.0030965 NADP+ + 0.010648 phosphatidylethanolamine (dioctadecanoyl, n-C18:0) + 0.010648 Phosphatidylethanolamine (14-methyl-hexadecanoyl, anteiso-C17) + 0.010648 Phosphatidylethanolamine (15-methyl-hexadecanoyl, iso-C17) + 0.010648 Phosphatidylglycerol (dioctadecanoyl, n-C18:0) + 0.010648 Phosphatidylglycerol (14-methyl-hexadecanoyl, anteiso-C17) + 0.010648 Phosphatidylglycerol (15-methyl-hexadecanoyl, iso-C17) + 0.15452 L-phenylalanine + 0.0030965 Protoheme + 0.18435 L-proline + Protein biosynthesis + 0.0030965 Putrescine + 0.0030965 Pyridoxal 5-phosphate + 0.0030965 Ubiquinone-8 + 0.0030965 Riboflavin + RNA transcription + 0.17946 L-serine + 0.0030965 Siroheme + 0.0030965 sulfate + 0.0030965 Spermidine + 0.0030965 5,6,7,8-Tetrahydrofolate + 0.0030965 Thiamine diphosphate + 0.21107 L-threonine + 0.047202 L-tryptophan + 0.12068 L-tyrosine + 0.025011 Undecaprenyl diphosphate + 0.090832 UTP + 0.35223 L-valine + 0.0030965 Zinc → 0.025011 Peptidoglycan polymer (n-1 subunits) + 40 ADP + 0.0030965 apoprotein + Produced biomass + 0.0030965 Cobinamide + 0.0030965 5,6-Dimethylbenzimidazole + 40 H+ + 39.9969 phosphate + 0.48459 Diphosphate | cytosol | - | - | -